Geobacter metallireducens GS-15 (cnapy-org/metabolic-pathway-maps): Murein Biosynthesis
Organism: Geobacter metallireducens GS-15
16 reactions and 7 genes.

- N-Acetyl-D-mannosamine + H2O + Phosphoenolpyruvate => N-Acetylneuraminate + Phosphate in the cytosol. N-Acetylneuraminate pyruvate-lyase (EC 2.5.1.56), encoded by Gmet_0455.
- 2 Undecaprenyl-diphospho-N-acetylmuramoyl-(N-acetylglucosamine)-L-ala-D-glu-meso-2,6-diaminopimeloyl-D-ala-D-ala [cytosol] => 2 H+ [cytosol] + Two linked disacharide pentapeptide murein units (uncrosslinked, middle of chain) [periplasm] + 2 Undecaprenyl diphosphate [cytosol]. Murein polymerizing transglycosylase, encoded by Gmet_1671 or mrcA or ftsI.
- Two linked disacharide pentapeptide murein units (uncrosslinked, middle of chain) => D-Alanine + Two disacharide linked murein units, pentapeptide crosslinked tetrapeptide (A2pm->D-ala) (middle of chain) in the periplasm. Murein crosslinking transpeptidase 1A:(A2pm->D-ala) (periplasm), encoded by mrdA or Gmet_2778.
- H2O + Two disacharide linked murein units, pentapeptide crosslinked tetrapeptide (A2pm->D-ala) (middle of chain) => D-Alanine + Two disacharide linked murein units, tetrapeptide corsslinked tetrapeptide (A2pm->D-ala) (middle of chain) in the periplasm. Murein D,D-carboxypeptidase (murein5px4p) (periplasm) (EC 3.4.16.4), no gene assigned.
- H2O + Two disacharide linked murein units, pentapeptide crosslinked tetrapeptide (A2pm->D-ala) (middle of chain) => D-Alanyl-D-alanine + Two disacharide linked murein units, tripeptide crosslinked tetrapeptide (A2pm->D-ala) (middle of chain) in the periplasm. Murein L,D-carboxypeptidase (murein5px4p) (periplasm) (EC 3.4.17.13), no gene assigned.
- Two linked disacharide pentapeptide murein units (uncrosslinked, middle of chain) => D-Alanyl-D-alanine + Two disacharide linked murein units, pentapeptide corsslinked tripeptide (A2pm->A2pm) (middle of chain) in the periplasm. Murein crosslinking transpeptidase 1B:(A2pm->A2pm) (periplasm), encoded by mrdA or Gmet_2778.
- H2O + Two disacharide linked murein units, pentapeptide corsslinked tripeptide (A2pm->A2pm) (middle of chain) => D-Alanyl-D-alanine + Two disacharide linked murein units, tripeptide crosslinked tripeptide (A2pm->A2pm) (middle of chain) in the periplasm. Murein L,D-carboxypeptidase (murein5px3p) (periplasm) (EC 3.4.17.13), no gene assigned.
- H2O + Two linked disacharide pentapeptide murein units (uncrosslinked, middle of chain) => D-Alanine + Two linked disacharide pentapeptide and tetrapeptide murein units (uncrosslinked, middle of chain) in the periplasm. Murein D,D-carboxypeptidase (murein5p5p) (periplasm) (EC 3.4.16.4), no gene assigned.
- H2O + Two linked disacharide pentapeptide and tetrapeptide murein units (uncrosslinked, middle of chain) => D-Alanine + Two linked disacharide tetrapeptide murein units (uncrosslinked, middle of chain) in the periplasm. Murein D,D-carboxypeptidase (murein5p4p) (periplasm) (EC 3.4.16.4), no gene assigned.
- H2O + Two linked disacharide tetrapeptide murein units (uncrosslinked, middle of chain) => D-Alanine + Two linked disacharide tetrapeptide and tripeptide murein units (uncrosslinked, middle of chain) in the periplasm. Murein L,D-carboxypeptidase (murein4p4p) (periplasm) (EC 3.4.17.13), no gene assigned.
- H2O + Two linked disacharide tetrapeptide and tripeptide murein units (uncrosslinked, middle of chain) => D-Alanine + Two linked disacharide tripeptide murein units (uncrosslinked, middle of chain) in the periplasm. Murein L,D-carboxypeptidase (murein4p3p) (periplasm) (EC 3.4.17.13), no gene assigned.
- H2O + Two linked disacharide pentapeptide murein units (uncrosslinked, middle of chain) => D-Alanyl-D-alanine + Two linked disacharide pentapeptide and tripeptide murein units (uncrosslinked, middle of chain) in the periplasm. Murein L,D-carboxypeptidase (murein5p5p) (periplasm) (EC 3.4.17.13), no gene assigned.
- H2O + Two linked disacharide pentapeptide and tripeptide murein units (uncrosslinked, middle of chain) => D-Alanine + Two linked disacharide tetrapeptide and tripeptide murein units (uncrosslinked, middle of chain) in the periplasm. Murein D,D-carboxypeptidase (murein5p3p) (periplasm) (EC 3.4.16.4), no gene assigned.
- Two linked disacharide pentapeptide murein units (uncrosslinked, middle of chain) [periplasm] + Undecaprenyl-diphospho-N-acetylmuramoyl-(N-acetylglucosamine)-L-ala-D-glu-meso-2,6-diaminopimeloyl-D-ala-D-ala [cytosol] => H+ [cytosol] + Three linked disacharide pentapeptide murein units (uncrosslinked, middle of chain) [periplasm] + Undecaprenyl diphosphate [cytosol]. Murein polymerizing transglycosylase 2 (three linked units), encoded by Gmet_3403.
- Three linked disacharide pentapeptide murein units (uncrosslinked, middle of chain) => 2 D-Alanine + Three disacharide linked murein units (pentapeptide crosslinked tetrapeptide (A2pm->D-ala) tetrapeptide corsslinked tetrapeptide (A2pm->D-ala)) (middle of chain) in the periplasm. Murein crosslinking transpeptidase 1A:(A2pm->D-ala) (periplasm), encoded by mrdA or Gmet_2778.
- H2O + Three disacharide linked murein units (pentapeptide crosslinked tetrapeptide (A2pm->D-ala) tetrapeptide corsslinked tetrapeptide (A2pm->D-ala)) (middle of chain) => D-Alanine + Three disacharide linked murein units (tetrapeptide crosslinked tetrapeptide (A2pm->D-ala) & tetrapeptide corsslinked tetrapeptide (A2pm->D-ala)) (middle of chain) in the periplasm. Murein D,D-carboxypeptidase (murein5px4px4p) (periplasm) (EC 3.4.16.4), no gene assigned.

Genes: Gmet_0455, mrdA, Gmet_2778, Gmet_1671, mrcA, ftsI, Gmet_3403